# Biosynthesis of secondary metabolites - Spirosoma foliorum (part 1 of 3)
KEGG pathway sfol01110
Organism: Spirosoma foliorum (Prokaryotes > Bacteria > Bacteroidota > Spirosoma)
Derived from the reference map by orthology, which does not show that the pathway is active here.
Class: Pathway map

Valine/isoleucine biosynthesis, pyruvate => valine / 2-oxobutanoate => isoleucine (module M00019, complete in this genome)
1. Pyruvate <=> (S)-2-Acetolactate. (S)-2-Acetolactate + CO2 <=> 2 Pyruvate (R00226, EC 2.2.1.6). Catalysed by acetolactate synthase I/II/III large subunit: ilvB (H3H32_33395); acetolactate synthase I/III small subunit: ilvN (H3H32_33390).
2. (S)-2-Acetolactate <=> 3-Hydroxy-3-methyl-2-oxobutanoic acid (R05071, EC 1.1.1.86). Catalysed by ketol-acid reductoisomerase: ilvC (H3H32_33385).
3. 3-Hydroxy-3-methyl-2-oxobutanoic acid <=> (R)-2,3-Dihydroxy-3-methylbutanoate. (R)-2,3-Dihydroxy-3-methylbutanoate + NADP+ <=> 3-Hydroxy-3-methyl-2-oxobutanoic acid + NADPH + H+ (R04440, EC 1.1.1.86). Catalysed by ketol-acid reductoisomerase: ilvC.
- Alternative to steps 2-3: (S)-2-Acetolactate => (R)-2,3-Dihydroxy-3-methylbutanoate. (R)-2,3-Dihydroxy-3-methylbutanoate + NADP+ <=> (S)-2-Acetolactate + NADPH + H+ (R04439, EC 1.1.1.86). Catalysed by ketol-acid reductoisomerase: ilvC.
4. (R)-2,3-Dihydroxy-3-methylbutanoate <=> 3-Methyl-2-oxobutanoic acid. (R)-2,3-Dihydroxy-3-methylbutanoate <=> 3-Methyl-2-oxobutanoic acid + H2O (R04441, EC 4.2.1.9). Catalysed by dihydroxy-acid dehydratase: ilvD (H3H32_33410).
5. 3-Methyl-2-oxobutanoic acid <=> L-Valine. L-Valine + 2-Oxoglutarate <=> 3-Methyl-2-oxobutanoic acid + L-Glutamate (R01214, EC 2.6.1.42). Catalysed by branched-chain amino acid aminotransferase: H3H32_09160.
6. New starting compound: 2-Oxobutanoate <=> (S)-2-Aceto-2-hydroxybutanoate. Pyruvate + 2-Oxobutanoate <=> (S)-2-Aceto-2-hydroxybutanoate + CO2 (R08648, EC 2.2.1.6). Catalysed by acetolactate synthase I/II/III large subunit: ilvB; acetolactate synthase I/III small subunit: ilvN.
7. (S)-2-Aceto-2-hydroxybutanoate <=> (R)-3-Hydroxy-3-methyl-2-oxopentanoate (R05069, EC 1.1.1.86). Catalysed by ketol-acid reductoisomerase: ilvC.
8. (R)-3-Hydroxy-3-methyl-2-oxopentanoate <=> (R)-2,3-Dihydroxy-3-methylpentanoate. (R)-2,3-Dihydroxy-3-methylpentanoate + NADP+ <=> (R)-3-Hydroxy-3-methyl-2-oxopentanoate + NADPH + H+ (R05068, EC 1.1.1.86). Catalysed by ketol-acid reductoisomerase: ilvC.
9. (R)-2,3-Dihydroxy-3-methylpentanoate <=> (S)-3-Methyl-2-oxopentanoic acid. (R)-2,3-Dihydroxy-3-methylpentanoate <=> (S)-3-Methyl-2-oxopentanoic acid + H2O (R05070, EC 4.2.1.9). Catalysed by dihydroxy-acid dehydratase: ilvD.
10. (S)-3-Methyl-2-oxopentanoic acid <=> L-Isoleucine. L-Isoleucine + 2-Oxoglutarate <=> (S)-3-Methyl-2-oxopentanoic acid + L-Glutamate (R02199, EC 2.6.1.42). Catalysed by branched-chain amino acid aminotransferase: H3H32_09160.

Histidine biosynthesis, PRPP => histidine (module M00026, complete in this genome)
1. 5-Phospho-alpha-D-ribose 1-diphosphate <=> 1-(5-Phospho-D-ribosyl)-ATP. 1-(5-Phospho-D-ribosyl)-ATP + Diphosphate <=> ATP + 5-Phospho-alpha-D-ribose 1-diphosphate (R01071, EC 2.4.2.17). Catalysed by ATP phosphoribosyltransferase: H3H32_13035.
2. 1-(5-Phospho-D-ribosyl)-ATP <=> Phosphoribosyl-AMP. 1-(5-Phospho-D-ribosyl)-ATP + H2O <=> Phosphoribosyl-AMP + Diphosphate (R04035, EC 3.6.1.31). Catalysed by phosphoribosyl-AMP cyclohydrolase / phosphoribosyl-ATP pyrophosphohydrolase: H3H32_29945.
3. Phosphoribosyl-AMP <=> 5-(5-Phospho-D-ribosylaminoformimino)-1-(5-phosphoribosyl)-imidazole-4-carboxamide. Phosphoribosyl-AMP + H2O <=> 5-(5-Phospho-D-ribosylaminoformimino)-1-(5-phosphoribosyl)-imidazole-4-carboxamide (R04037, EC 3.5.4.19). Catalysed by phosphoribosyl-AMP cyclohydrolase / phosphoribosyl-ATP pyrophosphohydrolase: H3H32_29945.
4. 5-(5-Phospho-D-ribosylaminoformimino)-1-(5-phosphoribosyl)-imidazole-4-carboxamide <=> N-(5'-Phospho-D-1'-ribulosylformimino)-5-amino-1-(5''-phospho-D-ribosyl)-4-imidazolecarboxamide (R04640, EC 5.3.1.16). Catalysed by phosphoribosylformimino-5-aminoimidazole carboxamide ribotide isomerase: hisA (H3H32_30265).
5. N-(5'-Phospho-D-1'-ribulosylformimino)-5-amino-1-(5''-phospho-D-ribosyl)-4-imidazolecarboxamide <=> D-erythro-1-(Imidazol-4-yl)glycerol 3-phosphate. N-(5'-Phospho-D-1'-ribulosylformimino)-5-amino-1-(5''-phospho-D-ribosyl)-4-imidazolecarboxamide + L-Glutamine <=> D-erythro-1-(Imidazol-4-yl)glycerol 3-phosphate + 1-(5'-Phosphoribosyl)-5-amino-4-imidazolecarboxamide + L-Glutamate (R04558, EC 4.3.2.10). Catalysed by imidazole glycerol-phosphate synthase subunit HisF: hisF (H3H32_30275); imidazole glycerol-phosphate synthase subunit HisH: hisH (H3H32_30260).
6. D-erythro-1-(Imidazol-4-yl)glycerol 3-phosphate <=> 3-(Imidazol-4-yl)-2-oxopropyl phosphate. D-erythro-1-(Imidazol-4-yl)glycerol 3-phosphate <=> 3-(Imidazol-4-yl)-2-oxopropyl phosphate + H2O (R03457, EC 4.2.1.19). Catalysed by imidazoleglycerol-phosphate dehydratase / histidinol-phosphatase: hisB (H3H32_23415).
7. 3-(Imidazol-4-yl)-2-oxopropyl phosphate <=> L-Histidinol phosphate. L-Histidinol phosphate + 2-Oxoglutarate <=> 3-(Imidazol-4-yl)-2-oxopropyl phosphate + L-Glutamate (R03243, EC 2.6.1.9). Catalysed by histidinol-phosphate aminotransferase: hisC (H3H32_12990), H3H32_23010, H3H32_27985.
8. L-Histidinol phosphate <=> L-Histidinol. L-Histidinol phosphate + H2O <=> L-Histidinol + Orthophosphate (R03013, EC 3.1.3.15). Catalysed by imidazoleglycerol-phosphate dehydratase / histidinol-phosphatase: hisB.
9. L-Histidinol <=> L-Histidinal. L-Histidinol + NAD+ <=> L-Histidinal + NADH + H+ (R03012, EC 1.1.1.23). Catalysed by histidinol dehydrogenase: hisD (H3H32_13030).
10. L-Histidinal <=> L-Histidine. L-Histidinal + H2O + NAD+ <=> L-Histidine + NADH + H+ (R01163, EC 1.1.1.23). Catalysed by histidinol dehydrogenase: hisD.

Heme biosynthesis, plants and bacteria, glutamate => heme (module M00121, complete in this genome)
1. L-Glutamate <=> L-Glutamyl-tRNA(Glu). tRNA(Glu) + L-Glutamate + ATP <=> L-Glutamyl-tRNA(Glu) + Diphosphate + AMP (R05578, EC 6.1.1.17). Catalysed by glutamyl-tRNA synthetase: H3H32_28255.
2. L-Glutamyl-tRNA(Glu) <=> (S)-4-Amino-5-oxopentanoate. L-Glutamyl-tRNA(Glu) + NADPH + H+ <=> (S)-4-Amino-5-oxopentanoate + tRNA(Glu) + NADP+ (R04109, EC 1.2.1.70). Catalysed by glutamyl-tRNA reductase: H3H32_21085.
3. (S)-4-Amino-5-oxopentanoate <=> 5-Aminolevulinate. 5-Aminolevulinate <=> (S)-4-Amino-5-oxopentanoate (R02272, EC 5.4.3.8). Catalysed by glutamate-1-semialdehyde 2,1-aminomutase: hemL (H3H32_12270).
4. 5-Aminolevulinate <=> Porphobilinogen. 2 5-Aminolevulinate <=> Porphobilinogen + 2 H2O (R00036, EC 4.2.1.24). Catalysed by porphobilinogen synthase: hemB (H3H32_31715).
5. Porphobilinogen <=> Hydroxymethylbilane. 4 Porphobilinogen + H2O <=> Hydroxymethylbilane + 4 Ammonia (R00084, EC 2.5.1.61). Catalysed by hydroxymethylbilane synthase: hemC (H3H32_28885).
6. Hydroxymethylbilane <=> Uroporphyrinogen III. Hydroxymethylbilane <=> Uroporphyrinogen III + H2O (R03165, EC 4.2.1.75). Catalysed by uroporphyrinogen-III synthase: H3H32_20780.
7. Uroporphyrinogen III <=> Coproporphyrinogen III. Uroporphyrinogen III <=> Coproporphyrinogen III + 4 CO2 (R03197, EC 4.1.1.37). Catalysed by uroporphyrinogen decarboxylase: hemE (H3H32_35020).
8. Coproporphyrinogen III <=> Protoporphyrinogen IX. Coproporphyrinogen III + Oxygen <=> Protoporphyrinogen IX + 2 CO2 + 2 H2O (R03220, EC 1.3.3.3). Catalysed by coproporphyrinogen III oxidase: hemF (H3H32_12595). Alternatively: Coproporphyrinogen III + 2 S-Adenosyl-L-methionine <=> Protoporphyrinogen IX + 2 CO2 + 2 L-Methionine + 2 5'-Deoxyadenosine (R06895, EC 1.3.98.3). Catalysed by oxygen-independent coproporphyrinogen III oxidase: hemN (H3H32_23385).
9. Protoporphyrinogen IX => Protoporphyrin. Protoporphyrinogen IX + 3 Acceptor <=> Protoporphyrin + 3 Reduced acceptor (R12605, EC 1.3.99.-). Catalysed by protoporphyrinogen IX oxidase: H3H32_26010.
10. Protoporphyrin <=> Heme. Protoporphyrin + Fe2+ <=> Heme + 2 H+ (R00310, EC 4.98.1.1). Catalysed by protoporphyrin/coproporphyrin ferrochelatase: hemH (H3H32_03945).

Lysine biosynthesis, DAP aminotransferase pathway, aspartate => lysine (module M00527, complete in this genome)
1. L-Aspartate <=> 4-Phospho-L-aspartate. ATP + L-Aspartate <=> ADP + 4-Phospho-L-aspartate (R00480, EC 2.7.2.4). Catalysed by aspartate kinase: H3H32_30440, H3H32_31275; bifunctional aspartokinase / homoserine dehydrogenase 1: thrA (H3H32_25080).
2. 4-Phospho-L-aspartate <=> L-Aspartate 4-semialdehyde. L-Aspartate 4-semialdehyde + Orthophosphate + NADP+ <=> 4-Phospho-L-aspartate + NADPH + H+ (R02291, EC 1.2.1.11). Catalysed by aspartate-semialdehyde dehydrogenase: H3H32_31825.
3. L-Aspartate 4-semialdehyde <=> (2S,4S)-4-Hydroxy-2,3,4,5-tetrahydrodipicolinate. L-Aspartate 4-semialdehyde + Pyruvate <=> (2S,4S)-4-Hydroxy-2,3,4,5-tetrahydrodipicolinate + H2O (R10147, EC 4.3.3.7). Catalysed by 4-hydroxy-tetrahydrodipicolinate synthase: H3H32_06170, H3H32_14045.
4. (2S,4S)-4-Hydroxy-2,3,4,5-tetrahydrodipicolinate <=> 2,3,4,5-Tetrahydrodipicolinate. 2,3,4,5-Tetrahydrodipicolinate + NAD+ + H2O <=> (2S,4S)-4-Hydroxy-2,3,4,5-tetrahydrodipicolinate + NADH + H+ (R04198, EC 1.17.1.8). Catalysed by 4-hydroxy-tetrahydrodipicolinate reductase: dapB (H3H32_24775). Alternatively: 2,3,4,5-Tetrahydrodipicolinate + NADP+ + H2O <=> (2S,4S)-4-Hydroxy-2,3,4,5-tetrahydrodipicolinate + NADPH + H+ (R04199, EC 1.17.1.8). Catalysed by 4-hydroxy-tetrahydrodipicolinate reductase: dapB.
5. 2,3,4,5-Tetrahydrodipicolinate <=> LL-2,6-Diaminoheptanedioate. LL-2,6-Diaminoheptanedioate + 2-Oxoglutarate <=> 2,3,4,5-Tetrahydrodipicolinate + L-Glutamate + H2O (R07613, EC 2.6.1.83). Catalysed by LL-diaminopimelate aminotransferase: H3H32_25820.
6. LL-2,6-Diaminoheptanedioate <=> meso-2,6-Diaminoheptanedioate (R02735, EC 5.1.1.7). Catalysed by diaminopimelate epimerase: H3H32_15090.
7. meso-2,6-Diaminoheptanedioate <=> L-Lysine. meso-2,6-Diaminoheptanedioate <=> L-Lysine + CO2 (R00451, EC 4.1.1.20). Catalysed by diaminopimelate decarboxylase: lysA (H3H32_24885).

Tryptophan biosynthesis, chorismate => tryptophan (module M00023, complete in this genome)
1. Chorismate <=> Anthranilate. Chorismate + Ammonia <=> Anthranilate + Pyruvate + H2O (R00985, EC 4.1.3.27). Catalysed by anthranilate synthase component I: H3H32_29900; anthranilate synthase component II: H3H32_03995, H3H32_29905. Alternatively: Chorismate + L-Glutamine <=> Anthranilate + Pyruvate + L-Glutamate (R00986, EC 4.1.3.27). Catalysed by anthranilate synthase component I: H3H32_29900; anthranilate synthase component II: H3H32_03995, H3H32_29905.
2. Anthranilate <=> N-(5-Phospho-D-ribosyl)anthranilate. N-(5-Phospho-D-ribosyl)anthranilate + Diphosphate <=> Anthranilate + 5-Phospho-alpha-D-ribose 1-diphosphate (R01073, EC 2.4.2.18). Catalysed by anthranilate phosphoribosyltransferase: trpD (H3H32_29910).
3. N-(5-Phospho-D-ribosyl)anthranilate <=> 1-(2-Carboxyphenylamino)-1-deoxy-D-ribulose 5-phosphate (R03509, EC 5.3.1.24). Catalysed by phosphoribosylanthranilate isomerase: H3H32_17960, H3H32_24245, H3H32_29920.
4. 1-(2-Carboxyphenylamino)-1-deoxy-D-ribulose 5-phosphate <=> Indoleglycerol phosphate. 1-(2-Carboxyphenylamino)-1-deoxy-D-ribulose 5-phosphate <=> Indoleglycerol phosphate + CO2 + H2O (R03508, EC 4.1.1.48). Catalysed by indole-3-glycerol phosphate synthase: trpC (H3H32_29915).
5. Indoleglycerol phosphate <=> L-Tryptophan. L-Serine + Indoleglycerol phosphate <=> L-Tryptophan + D-Glyceraldehyde 3-phosphate + H2O (R02722, EC 4.2.1.20). Catalysed by tryptophan synthase alpha chain: H3H32_29940; tryptophan synthase beta chain: trpB (H3H32_29935).

Threonine biosynthesis, aspartate => homoserine => threonine (module M00018, complete in this genome)
1. L-Aspartate <=> 4-Phospho-L-aspartate. Reaction R00480 (H3H32_30440, H3H32_31275, thrA), as in step 1 of module M00527.
2. 4-Phospho-L-aspartate <=> L-Aspartate 4-semialdehyde. Reaction R02291 (H3H32_31825), as in step 2 of module M00527.
3. L-Aspartate 4-semialdehyde <=> L-Homoserine. L-Homoserine + NAD+ <=> L-Aspartate 4-semialdehyde + NADH + H+ (R01773, EC 1.1.1.3). Catalysed by bifunctional aspartokinase / homoserine dehydrogenase 1: thrA. Alternatively: L-Homoserine + NADP+ <=> L-Aspartate 4-semialdehyde + NADPH + H+ (R01775, EC 1.1.1.3). Catalysed by bifunctional aspartokinase / homoserine dehydrogenase 1: thrA.
4. L-Homoserine <=> O-Phospho-L-homoserine. ATP + L-Homoserine <=> ADP + O-Phospho-L-homoserine (R01771, EC 2.7.1.39). Catalysed by homoserine kinase: H3H32_35200.
5. O-Phospho-L-homoserine <=> L-Threonine. O-Phospho-L-homoserine + H2O <=> L-Threonine + Orthophosphate (R01466, EC 4.2.3.1). Catalysed by threonine synthase: H3H32_05360, thrC (H3H32_30185).

Lycopene biosynthesis, geranylgeranyl-PP => lycopene (module M00097, complete in this genome)
1. Geranylgeranyl diphosphate <=> Prephytoene diphosphate. 2 Geranylgeranyl diphosphate <=> Diphosphate + Prephytoene diphosphate (R02065, EC 2.5.1.32). Catalysed by 15-cis-phytoene synthase: H3H32_33800.
2. Prephytoene diphosphate <=> 15-cis-Phytoene. Prephytoene diphosphate <=> Diphosphate + 15-cis-Phytoene (R04218, EC 2.5.1.32). Catalysed by 15-cis-phytoene synthase: H3H32_33800.
3. 15-cis-Phytoene <=> 15,9'-dicis-Phytofluene. Reaction R09653. No gene is listed for this step.
4. 15,9'-dicis-Phytofluene <=> 9,15,9'-tricis-zeta-Carotene. Reaction R09654. No gene is listed for this step.
5. 9,15,9'-tricis-zeta-Carotene <=> 9,9'-dicis-zeta-Carotene. Reaction R09655. No gene is listed for this step.
6. 9,9'-dicis-zeta-Carotene <=> 7,9,9'-tricis-Neurosporene. Reaction R09656. No gene is listed for this step.
7. 7,9,9'-tricis-Neurosporene <=> 7,9,7',9'-tetracis-Lycopene. Reaction R09658. No gene is listed for this step.
8. 7,9,7',9'-tetracis-Lycopene <=> Lycopene. Reaction R07512. No gene is listed for this step.
9. From the product of step 2: 15-cis-Phytoene <=> all-trans-Phytofluene. 15-cis-Phytoene + Acceptor <=> all-trans-Phytofluene + Reduced acceptor (R09692, EC 1.3.99.28, 1.3.99.29, 1.3.99.31). Catalysed by phytoene desaturase: crtI (H3H32_33805).
10. all-trans-Phytofluene <=> all-trans-zeta-Carotene. all-trans-Phytofluene + Acceptor <=> all-trans-zeta-Carotene + Reduced acceptor (R04787, EC 1.3.99.28, 1.3.99.29, 1.3.99.31). Catalysed by phytoene desaturase: crtI.
11. all-trans-zeta-Carotene <=> all-trans-Neurosporene. all-trans-zeta-Carotene + Reduced acceptor + Oxygen <=> all-trans-Neurosporene + 2 H2O + Acceptor (R04798, EC 1.3.99.26, 1.3.99.28, 1.3.99.31). Catalysed by phytoene desaturase: crtI.
12. all-trans-Neurosporene <=> Lycopene. all-trans-Neurosporene + Reduced acceptor + Oxygen <=> Lycopene + Acceptor + 2 H2O (R04800, EC 1.3.99.26, 1.3.99.31). Catalysed by phytoene desaturase: crtI.

Leucine biosynthesis, 2-oxoisovalerate => 2-oxoisocaproate (module M00432, complete in this genome)
1. 3-Methyl-2-oxobutanoic acid + Acetyl-CoA <=> alpha-Isopropylmalate. alpha-Isopropylmalate + CoA <=> Acetyl-CoA + 3-Methyl-2-oxobutanoic acid + H2O (R01213, EC 2.3.3.13). Catalysed by 2-isopropylmalate synthase: H3H32_33315.
2. alpha-Isopropylmalate <=> (2R,3S)-3-Isopropylmalate. alpha-Isopropylmalate <=> 2-Isopropylmaleate + H2O (R03968, EC 4.2.1.33). Catalysed by 3-isopropylmalate/(R)-2-methylmalate dehydratase large subunit: leuC (H3H32_33340); 3-isopropylmalate/(R)-2-methylmalate dehydratase small subunit: leuD (H3H32_33335). Then: (2R,3S)-3-Isopropylmalate <=> 2-Isopropylmaleate + H2O (R04001, EC 4.2.1.33). Catalysed by 3-isopropylmalate/(R)-2-methylmalate dehydratase large subunit: leuC; 3-isopropylmalate/(R)-2-methylmalate dehydratase small subunit: leuD.
3. (2R,3S)-3-Isopropylmalate => 4-Methyl-2-oxopentanoate. (2R,3S)-3-Isopropylmalate + NAD+ <=> (2S)-2-Isopropyl-3-oxosuccinate + NADH + H+ (R04426, EC 1.1.1.85). Catalysed by 3-isopropylmalate dehydrogenase: leuB (H3H32_33320). Then: 4-Methyl-2-oxopentanoate + CO2 <=> (2S)-2-Isopropyl-3-oxosuccinate (R01652). Non-enzymatic.

dTDP-L-Rha biosynthesis, Glc-1P => dTDP-L-Rha (module M00793, complete in this genome)
1. D-Glucose 1-phosphate <=> dTDP-glucose. dTTP + D-Glucose 1-phosphate <=> Diphosphate + dTDP-glucose (R02328, EC 2.7.7.24). Catalysed by glucose-1-phosphate thymidylyltransferase: rfbA (H3H32_32895).
2. dTDP-glucose <=> dTDP-4-oxo-6-deoxy-D-glucose. dTDP-glucose <=> dTDP-4-oxo-6-deoxy-D-glucose + H2O (R06513, EC 4.2.1.46). Catalysed by dTDP-glucose 4,6-dehydratase: H3H32_23500, rfbB (H3H32_32900).
3. dTDP-4-oxo-6-deoxy-D-glucose <=> dTDP-4-dehydro-beta-L-rhamnose (R06514, EC 5.1.3.13). Catalysed by dTDP-4-dehydrorhamnose 3,5-epimerase: rfbC (H3H32_20905).
4. dTDP-4-dehydro-beta-L-rhamnose <=> dTDP-L-rhamnose. dTDP-L-rhamnose + NADP+ <=> dTDP-4-dehydro-beta-L-rhamnose + NADPH + H+ (R02777, EC 1.1.1.133). Catalysed by dTDP-4-dehydrorhamnose reductase: H3H32_28125.

Zeaxanthin biosynthesis, lycopene => beta-carotene => zeaxanthin (module M01045, complete in this genome)
1. Lycopene <=> gamma-Carotene (R05341, EC 5.5.1.19). Catalysed by lycopene beta-cyclase: H3H32_20840.
2. gamma-Carotene <=> beta-Carotene (R03824, EC 5.5.1.19). Catalysed by lycopene beta-cyclase: H3H32_20840.
3. beta-Carotene <=> beta-Cryptoxanthin. beta-Carotene + 2 Reduced ferredoxin + H+ + Oxygen <=> beta-Cryptoxanthin + 2 Oxidized ferredoxin + H2O (R07558, EC 1.14.15.24). Catalysed by beta-carotene 3-hydroxylase: H3H32_32310.
4. beta-Cryptoxanthin <=> Zeaxanthin. beta-Cryptoxanthin + 2 Reduced ferredoxin + H+ + Oxygen <=> Zeaxanthin + 2 Oxidized ferredoxin + H2O (R07559, EC 1.14.15.24). Catalysed by beta-carotene 3-hydroxylase: H3H32_32310.

Cysteine biosynthesis, serine => cysteine (module M00021, complete in this genome)
1. L-Serine <=> O-Acetyl-L-serine. L-Serine + Acetyl-CoA <=> O-Acetyl-L-serine + CoA (R00586, EC 2.3.1.30). Catalysed by serine O-acetyltransferase: H3H32_14690.
2. O-Acetyl-L-serine + Hydrogen sulfide <=> L-Cysteine. O-Acetyl-L-serine + Hydrogen sulfide <=> L-Cysteine + Acetate (R00897, EC 2.5.1.47). Catalysed by cysteine synthase: H3H32_34335.

Riboflavin biosynthesis, plants and bacteria, GTP => riboflavin/FMN/FAD (module M00125, partly present)
1. GTP <=> 2,5-Diamino-6-(5-phospho-D-ribosylamino)pyrimidin-4(3H)-one. GTP + 4 H2O <=> Formate + 2,5-Diamino-6-(5-phospho-D-ribosylamino)pyrimidin-4(3H)-one + 2 Orthophosphate (R00425, EC 3.5.4.25). Catalysed by GTP cyclohydrolase II: H3H32_12470; 3,4-dihydroxy 2-butanone 4-phosphate synthase / GTP cyclohydrolase II: H3H32_22000.
2. 2,5-Diamino-6-(5-phospho-D-ribosylamino)pyrimidin-4(3H)-one <=> 5-Amino-6-(5'-phosphoribosylamino)uracil. 2,5-Diamino-6-(5-phospho-D-ribosylamino)pyrimidin-4(3H)-one + H2O <=> 5-Amino-6-(5'-phosphoribosylamino)uracil + Ammonia (R03459, EC 3.5.4.26). Catalysed by diaminohydroxyphosphoribosylaminopyrimidine deaminase / 5-amino-6-(5-phosphoribosylamino)uracil reductase: ribD (H3H32_19370).
3. 5-Amino-6-(5'-phosphoribosylamino)uracil <=> 5-Amino-6-(5'-phospho-D-ribitylamino)uracil. 5-Amino-6-(5'-phospho-D-ribitylamino)uracil + NADP+ <=> 5-Amino-6-(5'-phosphoribosylamino)uracil + NADPH + H+ (R03458, EC 1.1.1.193). Catalysed by diaminohydroxyphosphoribosylaminopyrimidine deaminase / 5-amino-6-(5-phosphoribosylamino)uracil reductase: ribD.
4. 5-Amino-6-(5'-phospho-D-ribitylamino)uracil <=> 5-Amino-6-(1-D-ribitylamino)uracil. Reaction R07280. No gene is listed for this step.
5. New starting compound: D-Ribulose 5-phosphate <=> L-3,4-Dihydroxybutan-2-one 4-phosphate. D-Ribulose 5-phosphate <=> L-3,4-Dihydroxybutan-2-one 4-phosphate + Formate (R07281, EC 4.1.99.12). Catalysed by 3,4-dihydroxy 2-butanone 4-phosphate synthase / GTP cyclohydrolase II: H3H32_22000.
6. 5-Amino-6-(1-D-ribitylamino)uracil + L-3,4-Dihydroxybutan-2-one 4-phosphate <=> 6,7-Dimethyl-8-(D-ribityl)lumazine. 5-Amino-6-(1-D-ribitylamino)uracil + L-3,4-Dihydroxybutan-2-one 4-phosphate <=> 6,7-Dimethyl-8-(D-ribityl)lumazine + 2 H2O + Orthophosphate (R04457, EC 2.5.1.78). Catalysed by 6,7-dimethyl-8-ribityllumazine synthase: H3H32_31270.
7. 6,7-Dimethyl-8-(D-ribityl)lumazine <=> Riboflavin. 2 6,7-Dimethyl-8-(D-ribityl)lumazine <=> Riboflavin + 5-Amino-6-(1-D-ribitylamino)uracil (R00066, EC 2.5.1.9). Catalysed by riboflavin synthase: H3H32_00715.
8. Riboflavin <=> FMN. ATP + Riboflavin <=> ADP + FMN (R00549, EC 2.7.1.26). Catalysed by riboflavin kinase / FMN adenylyltransferase: H3H32_04405.
9. FMN <=> FAD. ATP + FMN <=> Diphosphate + FAD (R00161, EC 2.7.7.2). Catalysed by riboflavin kinase / FMN adenylyltransferase: H3H32_04405.

Menaquinone biosynthesis, chorismate (+ polyprenyl-PP) => menaquinol (module M00116, partly present)
1. Chorismate <=> Isochorismate (R01717, EC 5.4.4.2). Catalysed by isochorismate synthase: H3H32_19880.
2. Isochorismate <=> 2-Succinyl-5-enolpyruvyl-6-hydroxy-3-cyclohexene-1-carboxylate. Isochorismate + 2-Oxoglutarate <=> 2-Succinyl-5-enolpyruvyl-6-hydroxy-3-cyclohexene-1-carboxylate + CO2 (R08165, EC 2.2.1.9). Catalysed by 2-succinyl-5-enolpyruvyl-6-hydroxy-3-cyclohexene-1-carboxylate synthase: menD (H3H32_12150).
3. 2-Succinyl-5-enolpyruvyl-6-hydroxy-3-cyclohexene-1-carboxylate <=> (1R,6R)-6-Hydroxy-2-succinylcyclohexa-2,4-diene-1-carboxylate. 2-Succinyl-5-enolpyruvyl-6-hydroxy-3-cyclohexene-1-carboxylate <=> (1R,6R)-6-Hydroxy-2-succinylcyclohexa-2,4-diene-1-carboxylate + Pyruvate (R08166, EC 4.2.99.20). Catalysed by 2-succinyl-6-hydroxy-2,4-cyclohexadiene-1-carboxylate synthase: H3H32_32055.
4. (1R,6R)-6-Hydroxy-2-succinylcyclohexa-2,4-diene-1-carboxylate <=> 2-Succinylbenzoate. Reaction R04031. No gene is listed for this step.
5. 2-Succinylbenzoate <=> 2-Succinylbenzoyl-CoA. ATP + 2-Succinylbenzoate + CoA <=> AMP + Diphosphate + 2-Succinylbenzoyl-CoA (R04030, EC 6.2.1.26). Catalysed by o-succinylbenzoate---CoA ligase: H3H32_09655.
6. 2-Succinylbenzoyl-CoA <=> 1,4-Dihydroxy-2-naphthoyl-CoA. 2-Succinylbenzoyl-CoA <=> 1,4-Dihydroxy-2-naphthoyl-CoA + H2O (R07263, EC 4.1.3.36). Catalysed by naphthoate synthase: menB (H3H32_09670).
7. 1,4-Dihydroxy-2-naphthoyl-CoA <=> 1,4-Dihydroxy-2-naphthoate. 1,4-Dihydroxy-2-naphthoyl-CoA + H2O <=> 1,4-Dihydroxy-2-naphthoate + CoA (R07262, EC 3.1.2.28). Catalysed by 1,4-dihydroxy-2-naphthoyl-CoA hydrolase: H3H32_05625.
8. 1,4-Dihydroxy-2-naphthoate + all-trans-Polyprenyl diphosphate <=> Demethylmenaquinol. all-trans-Polyprenyl diphosphate + 1,4-Dihydroxy-2-naphthoate <=> Demethylmenaquinol + Diphosphate + CO2 (R10757, EC 2.5.1.74). Catalysed by 1,4-dihydroxy-2-naphthoate polyprenyltransferase: H3H32_25450.
9. Demethylmenaquinol <=> Menaquinol. Demethylmenaquinol + S-Adenosyl-L-methionine <=> Menaquinol + S-Adenosyl-L-homocysteine (R09736, EC 2.1.1.163). Catalysed by demethylmenaquinone methyltransferase / 2-methoxy-6-polyprenyl-1,4-benzoquinol methylase: ubiE (H3H32_34765).

C5 isoprenoid biosynthesis, non-mevalonate pathway (module M00096, partly present)
1. D-Glyceraldehyde 3-phosphate + Pyruvate <=> 1-Deoxy-D-xylulose 5-phosphate. Pyruvate + D-Glyceraldehyde 3-phosphate <=> 1-Deoxy-D-xylulose 5-phosphate + CO2 (R05636, EC 2.2.1.7). Catalysed by 1-deoxy-D-xylulose-5-phosphate synthase: H3H32_30445.
2. 1-Deoxy-D-xylulose 5-phosphate <=> 2-C-Methyl-D-erythritol 4-phosphate. 2-C-Methyl-D-erythritol 4-phosphate + NADP+ <=> 1-Deoxy-D-xylulose 5-phosphate + NADPH + H+ (R05688, EC 1.1.1.267). Catalysed by 1-deoxy-D-xylulose-5-phosphate reductoisomerase: H3H32_33460.
3. 2-C-Methyl-D-erythritol 4-phosphate <=> 4-(Cytidine 5'-diphospho)-2-C-methyl-D-erythritol. 2-C-Methyl-D-erythritol 4-phosphate + CTP <=> 4-(Cytidine 5'-diphospho)-2-C-methyl-D-erythritol + Diphosphate (R05633, EC 2.7.7.60). Catalysed by 2-C-methyl-D-erythritol 4-phosphate cytidylyltransferase: H3H32_19130.
4. 4-(Cytidine 5'-diphospho)-2-C-methyl-D-erythritol <=> 2-Phospho-4-(cytidine 5'-diphospho)-2-C-methyl-D-erythritol. 4-(Cytidine 5'-diphospho)-2-C-methyl-D-erythritol + ATP <=> 2-Phospho-4-(cytidine 5'-diphospho)-2-C-methyl-D-erythritol + ADP (R05634, EC 2.7.1.148). Catalysed by 4-diphosphocytidyl-2-C-methyl-D-erythritol kinase: H3H32_28580.
5. 2-Phospho-4-(cytidine 5'-diphospho)-2-C-methyl-D-erythritol <=> 2-C-Methyl-D-erythritol 2,4-cyclodiphosphate. 2-Phospho-4-(cytidine 5'-diphospho)-2-C-methyl-D-erythritol <=> 2-C-Methyl-D-erythritol 2,4-cyclodiphosphate + CMP (R05637, EC 4.6.1.12). Catalysed by 2-C-methyl-D-erythritol 2,4-cyclodiphosphate synthase: H3H32_25585.
6. 2-C-Methyl-D-erythritol 2,4-cyclodiphosphate <=> 1-Hydroxy-2-methyl-2-butenyl 4-diphosphate. 2-C-Methyl-D-erythritol 2,4-cyclodiphosphate + 2 Reduced ferredoxin <=> 1-Hydroxy-2-methyl-2-butenyl 4-diphosphate + H2O + 2 Oxidized ferredoxin (R08689, EC 1.17.7.1). Catalysed by (E)-4-hydroxy-3-methylbut-2-enyl-diphosphate synthase: ispG (H3H32_17115). Alternatively: 1-Hydroxy-2-methyl-2-butenyl 4-diphosphate + H2O + Oxidized flavodoxin <=> 2-C-Methyl-D-erythritol 2,4-cyclodiphosphate + Reduced flavodoxin (R10859, EC 1.17.7.3). Catalysed by (E)-4-hydroxy-3-methylbut-2-enyl-diphosphate synthase: ispG.
7. 1-Hydroxy-2-methyl-2-butenyl 4-diphosphate <=> Isopentenyl diphosphate. 1-Hydroxy-2-methyl-2-butenyl 4-diphosphate + 2 Reduced ferredoxin + 2 H+ <=> Isopentenyl diphosphate + 2 Oxidized ferredoxin + H2O (R05884, EC 1.17.7.4). Catalysed by 4-hydroxy-3-methylbut-2-en-1-yl diphosphate reductase: H3H32_31900.
8. Isopentenyl diphosphate <=> Dimethylallyl diphosphate. Reaction R01123. No gene is listed for this step.

Siroheme biosynthesis, glutamyl-tRNA => siroheme (module M00846, partly present)
1. L-Glutamyl-tRNA(Glu) <=> (S)-4-Amino-5-oxopentanoate. Reaction R04109 (H3H32_21085), as in step 2 of module M00121.
2. (S)-4-Amino-5-oxopentanoate <=> 5-Aminolevulinate. Reaction R02272 (hemL), as in step 3 of module M00121.
3. 5-Aminolevulinate <=> Porphobilinogen. Reaction R00036 (hemB), as in step 4 of module M00121.
4. Porphobilinogen <=> Hydroxymethylbilane. Reaction R00084 (hemC), as in step 5 of module M00121.
5. Hydroxymethylbilane <=> Uroporphyrinogen III. Reaction R03165 (H3H32_20780), as in step 6 of module M00121.
6. Uroporphyrinogen III <=> Precorrin 2. 2 S-Adenosyl-L-methionine + Uroporphyrinogen III <=> 2 S-Adenosyl-L-homocysteine + Precorrin 2 (R03194, EC 2.1.1.107). Catalysed by uroporphyrin-III C-methyltransferase: cobA (H3H32_12245), cobA (H3H32_29730).
7. Precorrin 2 <=> Sirohydrochlorin. Precorrin 2 + NAD+ <=> Sirohydrochlorin + NADH + H+ (R03947, EC 1.3.1.76). Catalysed by precorrin-2 dehydrogenase: H3H32_01845.
8. Sirohydrochlorin <=> Siroheme. Reaction R02864. No gene is listed for this step.

Shikimate pathway, phosphoenolpyruvate + erythrose-4P => chorismate (module M00022, partly present)
1. Phosphoenolpyruvate + D-Erythrose 4-phosphate <=> 2-Dehydro-3-deoxy-D-arabino-heptonate 7-phosphate. Reaction R01826. No gene is listed for this step.
2. 2-Dehydro-3-deoxy-D-arabino-heptonate 7-phosphate <=> 3-Dehydroquinate. 2-Dehydro-3-deoxy-D-arabino-heptonate 7-phosphate <=> 3-Dehydroquinate + Orthophosphate (R03083, EC 4.2.3.4). Catalysed by 3-dehydroquinate synthase: aroB (H3H32_22990), H3H32_34570.
3. 3-Dehydroquinate <=> 3-Dehydroshikimate. 3-Dehydroquinate <=> 3-Dehydroshikimate + H2O (R03084, EC 4.2.1.10). Catalysed by 3-dehydroquinate dehydratase II: aroQ (H3H32_13880).
4. 3-Dehydroshikimate <=> Shikimate. Reaction R02413. No gene is listed for this step.
5. Shikimate <=> Shikimate 3-phosphate. ATP + Shikimate <=> ADP + Shikimate 3-phosphate (R02412, EC 2.7.1.71). Catalysed by shikimate kinase: H3H32_12070.
